Nucleotide Salvage Pathway in an organism or community that the file does not name
Subsystem of Milne2011 - Genome-scale metabolic network of Clostridium beijerinckii (iCB925) (PhysiCelldFBA/PhysiCelldFBA), a genome-scale metabolic model of an organism or community that the file does not name. It holds 67 reactions and 51 genes.
The model file names no subsystems; reactions are grouped by the subsystem or pathway that their identifiers have in BiGG, VMH, KEGG or MetaCyc, so a group may be only a fragment of its pathway.

reaction | equation | compartment | EC | gene rule | PMID
Adenylate kinase | amp + atp → 2 adp | cytoplasm | 2.7.4.3 | Cbei_0172 | -
Adenine phosphoribosyltransferase | amp + ppi ⇌ ade + prpp | cytoplasm | 2.4.2.7, 2.4.2.8 | Cbei_1539 or Cbei_4228 | -
Adenine deaminase | ade + h2o + h → hxan + nh4 | cytoplasm | 3.5.4.2 | Cbei_1277 or Cbei_1975 | -
Hypoxanthine dehydrogenase | h2o + hxan + nad → h + nadh + xan | cytoplasm | 1.17.1.4 | Cbei_1984 | -
Purine-nucleoside phosphorylase (Xanthosine) | pi + xtsn ⇌ r1p + xan | cytoplasm | 2.4.2.-, 2.4.2.1 | Cbei_3125 or Cbei_4142 | -
Purine-nucleoside phosphorylase (Adenosine) | adn + pi ⇌ ade + r1p | cytoplasm | 2.4.2.1 | Cbei_3125 or Cbei_4142 | -
Purine-nucleoside phosphorylase (Deoxyadenosine) | dad-2 + pi ⇌ 2dr1p + ade | cytoplasm | 2.4.2.1 | Cbei_3125 or Cbei_4142 | -
Purine-nucleoside phosphorylase (Deoxyguanosine) | dgsn + pi ⇌ 2dr1p + gua | cytoplasm | 2.4.2.1, 2.4.2.4 | Cbei_3125 or Cbei_4143 | -
Guanine deaminase | gua + h2o + h → nh4 + xan | cytoplasm | 3.5.4.3 | Cbei_1972 | -
Xanthine phosphoribosyltransferase | ppi + xmp ⇌ prpp + xan | cytoplasm | 2.4.2.22, 2.4.2.8 | Cbei_0099 or Cbei_4228 | -
Guanine phosphoribosyltransferase | gmp + ppi ⇌ gua + prpp | cytoplasm | 2.4.2.22, 2.4.2.7, 2.4.2.8 | Cbei_0099 or Cbei_4228 | -
Purine-nucleoside phosphorylase (Guanosine) | gsn + pi ⇌ gua + r1p | cytoplasm | 2.4.2.1, 2.4.2.15 | Cbei_3125 or Cbei_4142 | -
Purine-nucleoside phosphorylase (Inosine) | ins + pi ⇌ hxan + r1p | cytoplasm | 2.4.2.1, 2.4.2.15 | Cbei_3125 or Cbei_4142 | -
Hypoxanthine phosphoribosyltransferase (Hypoxanthine) | hxan + prpp → imp + ppi | cytoplasm | 2.4.2.8 | Cbei_0099 or Cbei_4228 | -
5'-nucleotidase (IMP) | h2o + imp → ins + pi | cytoplasm | 3.1.3.5, 3.1.3.99 | Cbei_1007 or Cbei_0636 | -
Uracil phosphoribosyltransferase | prpp + ura → ppi + ump | cytoplasm | 2.4.2.9 | Cbei_0408 or Cbei_1596 | -
5'-nucleotidase (UMP) | h2o + ump → pi + uri | cytoplasm | 3.1.3.5 | Cbei_1007 or Cbei_0635 | -
Uridine kinase  ATPUridine | atp + uri → adp + h + ump | cytoplasm | 2.7.1.213, 2.7.1.48 | Cbei_2856 or Cbei_4512 or Cbei_1559 | -
UMP kinase | atp + ump ⇌ adp + udp | cytoplasm | 2.7.4.14, 2.7.4.22, 2.7.4.4 | Cbei_2764 or Cbei_4066 or Cbei_2544 | -
Uridine kinase (GTP:Uridine) | gtp + uri → gdp + h + ump | cytoplasm | 2.7.1.48 | Cbei_2856 or Cbei_4512 or Cbei_1560 | -
Cytidylate kinase (CMP) | atp + cmp → adp + cdp | cytoplasm | 2.7.4.14, 2.7.4.25 | Cbei_2544 or Cbei_2764 or Cbei_4066 | -
Nucleoside-diphosphate kinase (ATP:CDP) | atp + cdp ⇌ adp + ctp | cytoplasm | 2.7.4.6 | Cbei_4232 | -
Ribonucleoside triphosphate reductase  CTP | ctp + trdrd → dctp + h2o + trdox | cytoplasm | 1.17.4.2 | Cbei_0068 | -
DCTP deaminase | dctp + h2o + h → dutp + nh4 | cytoplasm | 3.5.4.13 | Cbei_4595 | -
DUTP diphosphatase | dutp + h2o → dump + h + ppi | cytoplasm | 3.6.1.-, 3.6.1.23, 3.6.1.9 | Cbei_0656 | -
5'-nucleotidase (dUMP) | dump + h2o → duri + pi | cytoplasm | 3.1.3.5, 3.1.3.89 | Cbei_0402 or Cbei_2809 | -
Deoxyuridine kinase (ATP:Deoxyuridine) | atp + duri → adp + dump + h | cytoplasm | 2.7.1.145, 2.7.1.21 | Cbei_0402 or Cbei_2809 | -
Thymidylate synthase | dump + mlthf → dhf + dtmp | cytoplasm | 2.1.1.45 | Cbei_4952 | -
DTMP kinase | atp + dtmp ⇌ adp + dtdp | cytoplasm | 2.7.4.12, 2.7.4.13, 2.7.4.9 | Cbei_0113 or Cbei_1515 | -
Nucleoside-diphosphate kinase (ATP:dTDP) | atp + dtdp ⇌ adp + dttp | cytoplasm | 2.7.4.6 | Cbei_4232 | -
5'-nucleotidase (dTMP) | dtmp + h2o → pi + thymd | cytoplasm | 3.1.3.35, 3.1.3.5, 3.1.3.89 | Cbei_1007 or Cbei_0638 | -
Thymidine kinase (ATP:thymidine) | atp + thymd → adp + dtmp + h | cytoplasm | 2.7.1.145, 2.7.1.21 | Cbei_0402 or Cbei_2809 | -
Deoxyuridine phosphorylase | duri + pi → 2dr1p + ura | cytoplasm | 2.4.2.1, 2.4.2.2, 2.4.2.3 | Cbei_3125 or Cbei_4142 | -
Nucleoside-diphosphate kinase (ATP:dUDP) | atp + dudp ⇌ adp + dutp | cytoplasm | 2.7.4.6 | Cbei_4232 | -
Nucleoside-diphosphate kinase (ATP:dCDP) | atp + dcdp ⇌ adp + dctp | cytoplasm | 2.7.4.6 | Cbei_4232 | -
Nucleoside triphosphate pyrophosphorylase (dctp) | dctp + h2o → dcmp + h + ppi | cytoplasm | 3.6.1.12, 3.6.1.65, 3.6.1.9 | Cbei_0090 or Cbei_2775 | -
Cytidylate kinase (dCMP) | atp + dcmp → adp + dcdp | cytoplasm | 2.7.4.13, 2.7.4.14, 2.7.4.25 | Cbei_2544 or Cbei_2764 or Cbei_4067 | -
5'-nucleotidase (dCMP) | dcmp + h2o → dcyt + pi | cytoplasm | 3.1.3.5, 3.1.3.89 | Cbei_1007 or Cbei_0636 | -
Deoxycytidine deaminase | dcyt + h2o + h → duri + nh4 | cytoplasm | 3.5.4.5 | Cbei_3128 or Cbei_3434 | -
Ribonucleoside-diphosphate reductase (CDP) | cdp + trdrd → dcdp + h2o + trdox | cytoplasm | 1.17.4.1 | Cbei_0194 or Cbei_0197 | -
Deoxyadenylate kinase | atp + damp ⇌ adp + dadp | cytoplasm | 2.7.4.11, 2.7.4.13, 2.7.4.3 | Cbei_0172 | -
Nucleoside-diphosphate kinase (ATP:dADP) | atp + dadp ⇌ adp + datp | cytoplasm | 2.7.4.6 | Cbei_4232 | -
Pyruvate kinase(2) | dadp + h + pep → datp + pyr | cytoplasm | 2.7.1.40 | Cbei_1412 or Cbei_4851 | -
Deoxyguanylate kinase (dGMP:ATP) | atp + dgmp ⇌ adp + dgdp | cytoplasm | 2.7.4.12, 2.7.4.13, 2.7.4.8 | Cbei_1141 | -
Nucleoside-diphosphate kinase (ATP:dGDP) | atp + dgdp ⇌ adp + dgtp | cytoplasm | 2.7.4.6 | Cbei_4232 | -
Nucleoside triphosphate tripolyhydrolase | dgtp + h2o → dgsn + pppi | cytoplasm | 3.1.5.1 | Cbei_0851 | -
5'-nucleotidase (dGMP) | dgmp + h2o ⇌ dgsn + pi | cytoplasm | 3.1.3.5, 3.1.3.89 | Cbei_1007 or Cbei_0640 | -
Pyruvate kinase(3) | dgdp + h + pep → dgtp + pyr | cytoplasm | 2.7.1.40 | Cbei_1412 or Cbei_4851 | -
Guanylate kinase (GMP:ATP) | atp + gmp ⇌ adp + gdp | cytoplasm | 2.7.4.8 | Cbei_1141 | -
Nucleoside-diphosphate kinase (ATP:GDP) | atp + gdp ⇌ adp + gtp | cytoplasm | 2.7.4.6 | Cbei_4232 | -
Nucleoside-diphosphate kinase (ATP:UDP) | atp + udp ⇌ adp + utp | cytoplasm | 2.7.4.6 | Cbei_4232 | -
Ribonucleoside triphosphate reductase  UTP | trdrd + utp → dutp + h2o + trdox | cytoplasm | 1.17.4.2 | Cbei_0068 | -
5'-nucleotidase (XMP) | h2o + xmp → pi + xtsn | cytoplasm | 3.1.3.5 | Cbei_1007 or Cbei_0635 | -
5'-nucleotidase (CMP) | cmp + h2o → cytd + pi | cytoplasm | 3.1.3.5, 3.1.3.91 | Cbei_1007 or Cbei_0637 | -
Cytidine deaminase | cytd + h2o + h → nh4 + uri | cytoplasm | 3.5.4.5 | Cbei_3128 or Cbei_3434 | -
ATP:cytidine 5'-phosphotransferase | atp + cytd → adp + cmp + h | cytoplasm | 2.7.1.213, 2.7.1.48 | Cbei_2856 or Cbei_4512 | -
Cytidine kinase (GTP) | cytd + gtp → cmp + gdp + h | cytoplasm | 2.7.1.213, 2.7.1.48 | Cbei_2856 or Cbei_4512 | -
5'-nucleotidase (dAMP) | damp + h2o ⇌ dad-2 + pi | cytoplasm | 3.1.3.5, 3.1.3.89 | Cbei_1007 or Cbei_0639 | -
5'-nucleotidase (AMP) | amp + h2o → adn + pi | cytoplasm | 3.1.3.5 | Cbei_1007 or Cbei_0637 | -
Adenosine deaminase | adn + h2o + h → ins + nh4 | cytoplasm | 3.5.4.4 | Cbei_0513 | -
5'-nucleotidase (GMP) | gmp + h2o → gsn + pi | cytoplasm | 3.1.3.5 | Cbei_1007 or Cbei_0638 | -
Nucleoside-triphosphatase (GTP) | gtp + h2o → gdp + h + pi | cytoplasm | 3.6.1.15, 3.6.1.5, 3.6.5.1 | Cbei_1152 | -
Ribonucleoside-diphosphate reductase (ADP) | adp + trdrd → dadp + h2o + trdox | cytoplasm | 1.17.4.1 | Cbei_0194 or Cbei_0195 | -
Ribonucleoside-diphosphate reductase (GDP) | gdp + trdrd → dgdp + h2o + trdox | cytoplasm | 1.17.4.1 | Cbei_0194 or Cbei_0196 | -
Ribonucleoside-diphosphate reductase (UDP) | trdrd + udp → dudp + h2o + trdox | cytoplasm | 1.17.4.1 | Cbei_0194 or Cbei_0195 | -
Ribonucleoside triphosphate reductase  ATP | atp + trdrd → datp + h2o + trdox | cytoplasm | 1.17.4.2 | Cbei_0068 | -
Ribonucleoside triphosphate reductase  GTP | gtp + trdrd → dgtp + h2o + trdox | cytoplasm | 1.17.4.2 | Cbei_0068 | -